A KEGG organism pathway
Organism: Escherichia coli O145:H28 RM13514 (EHEC) (Prokaryotes > Bacteria > Enterobacteria > Escherichia)
Projected from a reference pathway through KEGG orthologs, so not all of it need apply to this organism.

Reactions
* Propenoyl-CoA <=> 3-Hydroxypropionyl-CoA. 3-Hydroxypropionyl-CoA <=> Propenoyl-CoA + H2O (R03045, EC 4.2.1.17). Catalysed by enoyl-CoA hydratase: paaA (ECRM13514_1992); 3-hydroxyacyl-CoA dehydrogenase / enoyl-CoA hydratase / 3-hydroxybutyryl-CoA epimerase: fadJ (ECRM13514_3100); 3-hydroxyacyl-CoA dehydrogenase / enoyl-CoA hydratase / 3-hydroxybutyryl-CoA epimerase / enoyl-CoA isomerase: fadB (ECRM13514_4917).
* (R)-Methylmalonyl-CoA <=> Succinyl-CoA (R00833, EC 5.4.99.2). Catalysed by methylmalonyl-CoA mutase: sbm (ECRM13514_3777).
* Oxaloacetate + Propanoyl-CoA <=> 2-Methylcitrate. 2-Methylcitrate + CoA <=> Propanoyl-CoA + Oxaloacetate + H2O (R00931, EC 2.3.3.5). Catalysed by 2-methylcitrate synthase: prpC (ECRM13514_0518).
* 2-Methylcitrate => (Z)-But-2-ene-1,2,3-tricarboxylate. 2-Methylcitrate <=> (Z)-But-2-ene-1,2,3-tricarboxylate + H2O (R04424, EC 4.2.1.79). Catalysed by 2-methylcitrate dehydratase: prpD (ECRM13514_0517).
* (Z)-But-2-ene-1,2,3-tricarboxylate <=> (2S,3R)-3-Hydroxybutane-1,2,3-tricarboxylate. (2S,3R)-3-Hydroxybutane-1,2,3-tricarboxylate <=> (Z)-But-2-ene-1,2,3-tricarboxylate + H2O (R04425, EC 4.2.1.99). Catalysed by aconitate hydratase 2 / 2-methylisocitrate dehydratase: acnB (ECRM13514_0120); aconitate hydratase A / 2-methylisocitrate dehydratase: acnA (ECRM13514_1695).
* (2S,3R)-3-Hydroxybutane-1,2,3-tricarboxylate <=> Succinate. (2S,3R)-3-Hydroxybutane-1,2,3-tricarboxylate <=> Pyruvate + Succinate (R00409, EC 4.1.3.30). Catalysed by isocitrate/methylisocitrate lyase: aceA (ECRM13514_5137); methylisocitrate lyase: prpB (ECRM13514_0519).
* Propanoyl-CoA <=> Propionyladenylate. Propionyladenylate + CoA <=> AMP + Propanoyl-CoA (R00926, EC 6.2.1.1, 6.2.1.17). Catalysed by acetyl-CoA synthetase: acs (ECRM13514_5278); propionyl-CoA synthetase: prpE (ECRM13514_0516).
* Propionyladenylate <=> Propanoate. ATP + Propanoate <=> Diphosphate + Propionyladenylate (R01354, EC 6.2.1.1, 6.2.1.17). Catalysed by acetyl-CoA synthetase: acs; propionyl-CoA synthetase: prpE.
* Propanoyl phosphate <=> Propanoyl-CoA. Propanoyl-CoA + Orthophosphate <=> Propanoyl phosphate + CoA (R00921, EC 2.3.1.8). Catalysed by phosphate acetyltransferase: pta (ECRM13514_3054).
* Propanoyl-CoA => Succinyl-CoA. Propanoyl-CoA + Succinate <=> Succinyl-CoA + Propanoate (R11773, EC 2.8.3.27). Catalysed by propionyl-CoA:succinyl-CoA transferase: ygfH (ECRM13514_3780).
* 2-Oxobutanoate <=> Propanoyl-CoA. 2-Oxobutanoate + CoA <=> Propanoyl-CoA + Formate (R06987, EC 2.3.1.54). Catalysed by formate C-acetyltransferase: pflB (ECRM13514_1008), tdcE (ECRM13514_4075).
* Enzyme N6-(dihydrolipoyl)lysine => Enzyme N6-(lipoyl)lysine. Enzyme N6-(dihydrolipoyl)lysine + NAD+ <=> Enzyme N6-(lipoyl)lysine + NADH + H+ (R07618, EC 1.8.1.4). Catalysed by dihydrolipoyl dehydrogenase: lpdA (ECRM13514_0118).
* Propanoate <=> Propanoyl phosphate. ATP + Propanoate <=> ADP + Propanoyl phosphate (R01353, EC 2.7.2.1, 2.7.2.15). Catalysed by acetate kinase: ackA (ECRM13514_3053); propionate kinase: tdcD (ECRM13514_4076).
* Propenoyl-CoA => Propanoyl-CoA. Propanoyl-CoA + NADP+ <=> Propenoyl-CoA + NADPH + H+ (R00919, EC 1.3.1.-). Catalysed by acrylyl-CoA reductase (NADPH): yhdH (ECRM13514_4205).
* beta-Alanine <=> 3-Oxopropanoate. beta-Alanine + 2-Oxoglutarate <=> 3-Oxopropanoate + L-Glutamate (R00908, EC 2.6.1.19). Catalysed by 4-aminobutyrate aminotransferase: goaG (ECRM13514_1729); 4-aminobutyrate aminotransferase / (S)-3-amino-2-methylpropionate transaminase / 5-aminovalerate transaminase: gapT (ECRM13514_3500).
* Acetyl-CoA => Malonyl-CoA. ATP + Acetyl-CoA + HCO3- <=> ADP + Orthophosphate + Malonyl-CoA (R00742, EC 6.4.1.2). Catalysed by acetyl-CoA carboxylase, biotin carboxylase subunit: accC (ECRM13514_4209); acetyl-CoA carboxylase carboxyl transferase subunit alpha: accA (ECRM13514_0193); acetyl-CoA carboxylase carboxyl transferase subunit beta: accD (ECRM13514_3074); acetyl-CoA carboxylase biotin carboxyl carrier protein: accB (ECRM13514_4208).
* (S)-Methylmalonyl-CoA => Propanoyl-CoA. (S)-Methylmalonyl-CoA <=> Propanoyl-CoA + CO2 (R00923, EC 4.1.1.-). Catalysed by methylmalonyl-CoA decarboxylase: ygfG (ECRM13514_3779).
* Succinate <=> Succinyl-CoA. ATP + Succinate + CoA <=> ADP + Orthophosphate + Succinyl-CoA (R00405, EC 6.2.1.5). Catalysed by succinyl-CoA synthetase alpha subunit: sucD (ECRM13514_0742); succinyl-CoA synthetase beta subunit: sucC (ECRM13514_0741).
* Glycerone phosphate => Methylglyoxal. Glycerone phosphate <=> Methylglyoxal + Orthophosphate (R01016, EC 4.2.3.3). Catalysed by methylglyoxal synthase: mgsA (ECRM13514_1070).
* Methylglyoxal => Hydroxyacetone. Methylglyoxal + NADPH + H+ <=> Hydroxyacetone + NADP+ (R02528, EC 1.1.1.-). Catalysed by NADP-dependent alcohol dehydrogenase: yqhD (ECRM13514_3912).
* Hydroxyacetone => Propane-1,2-diol. Propane-1,2-diol + NAD+ <=> Hydroxyacetone + NADH + H+ (R10717, EC 1.1.1.6). Catalysed by glycerol dehydrogenase: gldA (ECRM13514_5064).
* Propane-1,2-diol <=> (S)-Lactaldehyde. Propane-1,2-diol + NAD+ <=> (S)-Lactaldehyde + NADH + H+ (R02257, EC 1.1.1.77). Catalysed by lactaldehyde reductase: fucO (ECRM13514_3662).
* Methylglyoxal => Hydroxyacetone. Methylglyoxal + NADH + H+ <=> Hydroxyacetone + NAD+ (R10718, EC 1.1.1.-). Catalysed by methylglyoxal reductase: ydjG (ECRM13514_2271).
* (S)-Lactaldehyde <=> Methylglyoxal. (S)-Lactaldehyde + NAD+ <=> Methylglyoxal + NADH + H+ (R10715, EC 1.1.1.6). Catalysed by glycerol dehydrogenase: gldA.

This pathway is Propanoate metabolism - Escherichia coli O145:H28 RM13514 (EHEC).
KEGG pathway ecoo00640
Class: Metabolism > Carbohydrate metabolism

Modules complete in this genome
* Methylcitrate cycle (M00982)
